523796.83 (emmamglass/PATHGENN): Taurine and hypotaurine metabolism
Organism: Staphylococcus aureus subsp. aureus ST398
3 reactions and 4 genes.
The model file names no subsystems; reactions are grouped by the subsystem or pathway that their identifiers have in BiGG, VMH, KEGG or MetaCyc, so a group may be only a fragment of its pathway.
Gene identifiers with a prefix, such as sud:ST398NM01_0662, appear to be sequence matches in KEGG and can belong to other species.

- Phosphate + Acetyl-CoA ⇌ Acetylphosphate + CoA in the cytosol. Acetyl-Coa:Phosphate Acetyltransferase (EC 2.3.1.8), encoded by sud:ST398NM01_0662 or orh:Ornrh_2294.
- ATP + Acetate ⇌ ADP + Acetylphosphate in the cytosol. Acetate Kinase (Ec:2.7.2.1) (EC 2.7.2.15), encoded by sar:SAR1789.
- Taurine + (5-L-Glutamyl)-peptide ⇌ 5-Glutamyl-taurine + Peptide in the cytosol. (5-L-Glutamyl)-Peptide:Taurine 5-Glutamyltransferase (EC 2.3.2.2), encoded by sud:ST398NM01_0219.

Genes: sud:ST398NM01_0662, orh:Ornrh_2294, sud:ST398NM01_0219, sar:SAR1789